585528.11 (emmamglass/Gardnerella_Pangenome): Methane metabolism
Organism: Gardnerella vaginalis ATCC 14018 = JCM 11026
3 reactions and 3 genes.
The model file names no subsystems; reactions are grouped by the subsystem or pathway that their identifiers have in BiGG, VMH, KEGG or MetaCyc, so a group may be only a fragment of its pathway.
Identifiers like gvg:HMPREF0421_21239 are KEGG genes, often of other species, which seem to stand in for this genome's matching genes.

1. D-Arabino-Hex-3-Ulose-6-Phosphate Isomerase, EC 5.3.1.27
   D-arabino-6-Phospho-hex-3-ulose <=> D-fructose-6-phosphate  (cytosol)
   Genes: gvg:HMPREF0421_21239

2. carbon-monoxide,water:ferredoxin oxidoreductase, EC 1.2.7.4
   CO2 + 3 H+ + Reducedferredoxin <=> CO + H2O + Oxidizedferredoxin  (cytosol)
   Genes: cthm:CFE_0172

3. Fructose-Bisphosphate Aldolase, Putative, EC 4.1.2.13
   Glycerone-phosphate + Glyceraldehyde3-phosphate <=> D-fructose-1,6-bisphosphate  (cytosol)
   Genes: gvg:HMPREF0421_20056